Glycerophospholipid metabolism in an organism or community that the file does not name (part 2 of 2)
Subsystem of iECBD_1354 (pascalaldo/bigg_models_data), a genome-scale metabolic model of an organism or community that the file does not name. It holds 248 reactions and 26 genes.
The model file names no subsystems; reactions are grouped by the subsystem or pathway that their identifiers have in BiGG, VMH, KEGG or MetaCyc, so a group may be only a fragment of its pathway.

126. apolipoprotein N-acyltransferase (phosphatidylethanolamine, periplasm) (ALPATE160pp)
   applipoprotein + phosphatidylethanolamine (dihexadecanoyl, n-C16:0) => 2-Acyl-sn-glycero-3-phosphoethanolamine (n-C16:0) + lipoprotein  (periplasm)
   Genes: ECBD_2994 and ECBD_1968

127. aldose reductase (acetol) (ALR4x)
   Acetol + H+ + NADH => (R)-Propane-1,2-diol + NAD+  (cytosol)
   Genes: ECBD_4078

128. Glycerophosphodiester phosphodiesterase (Glycerophosphocholine) (GPDDA1), EC 3.1.4.2, 3.1.4.46
   sn-Glycero-3-phosphocholine + H2O => Choline + Glycerol 3-phosphate + H+  (cytosol)
   Genes: ECBD_0292

129. Glycerophosphodiester phosphodiesterase (Glycerophosphocholine) (GPDDA1pp), EC 3.1.4.2, 3.1.4.46
   sn-Glycero-3-phosphocholine + H2O => Choline + Glycerol 3-phosphate + H+  (periplasm)
   Genes: ECBD_1421

130. Glycerophosphodiester phosphodiesterase (Glycerophosphoserine) (GPDDA3), EC 3.1.4.46
   Glycerophosphoserine + H2O => Glycerol 3-phosphate + H+ + L-Serine  (cytosol)
   Genes: ECBD_0292

131. Glycerophosphodiester phosphodiesterase (Glycerophosphoserine) (GPDDA3pp), EC 3.1.4.46
   Glycerophosphoserine + H2O => Glycerol 3-phosphate + H+ + L-Serine  (periplasm)
   Genes: ECBD_1421

132. Glycerophosphodiester phosphodiesterase (Glycerophosphoinositol) (GPDDA5), EC 3.1.4.44
   sn-Glycero-3-phospho-1-inositol + H2O => Glycerol 3-phosphate + H+ + myo-Inositol  (cytosol)
   Genes: ECBD_0292

133. Glycerophosphodiester phosphodiesterase (Glycerophosphoinositol) (GPDDA5pp), EC 3.1.4.44
   sn-Glycero-3-phospho-1-inositol + H2O => Glycerol 3-phosphate + H+ + myo-Inositol  (periplasm)
   Genes: ECBD_1421

134. Lysophospholipase L2 (2-acylglycerophosphotidate, n-C12:0) (LPLIPAL2A120), EC 3.1.1.5
   2-dodecanoyl-sn-glycerol 3-phosphate + H2O => Dodecanoate (n-C12:0) + Glycerol 3-phosphate + 2 H+  (cytosol)
   Genes: ECBD_4213

135. Lysophospholipase L2 (2-acylglycerophosphotidate, n-C14:0) (LPLIPAL2A140), EC 3.1.1.5
   2-tetradecanoyl-sn-glycerol 3-phosphate + H2O => Glycerol 3-phosphate + 2 H+ + tetradecanoate (n-C14:0)  (cytosol)
   Genes: ECBD_4213

136. Lysophospholipase L2 (2-acylglycerophosphotidate, n-C14:1) (LPLIPAL2A141), EC 3.1.1.5
   2-tetradec-7-enoyl-sn-glycerol 3-phosphate + H2O => Glycerol 3-phosphate + 2 H+ + tetradecenoate (n-C14:1)  (cytosol)
   Genes: ECBD_4213

137. Lysophospholipase L2 (2-acylglycerophosphotidate, n-C16:0) (LPLIPAL2A160), EC 3.1.1.5
   2-hexadecanoyl-sn-glycerol 3-phosphate + H2O => Glycerol 3-phosphate + 2 H+ + Hexadecanoate (n-C16:0)  (cytosol)
   Genes: ECBD_4213

138. Lysophospholipase L2 (2-acylglycerophosphotidate, n-C16:1) (LPLIPAL2A161)
   2-hexadec-9-enoyl-sn-glycerol 3-phosphate + H2O => Glycerol 3-phosphate + 2 H+ + Hexadecenoate (n-C16:1)  (cytosol)
   Genes: ECBD_4213

139. Lysophospholipase L2 (2-acylglycerophosphotidate, n-C18:0) (LPLIPAL2A180), EC 3.1.1.5
   2-octadecanoyl-sn-glycerol 3-phosphate + H2O => Glycerol 3-phosphate + 2 H+ + octadecanoate (n-C18:0)  (cytosol)
   Genes: ECBD_4213

140. Lysophospholipase L2 (2-acylglycerophosphotidate, n-C18:1) (LPLIPAL2A181)
   2-octadec-11-enoyl-sn-glycerol 3-phosphate + H2O => Glycerol 3-phosphate + 2 H+ + octadecenoate (n-C18:1)  (cytosol)
   Genes: ECBD_4213

141. Lysophospholipase L2 (2-acylglycerophosphoethanolamine, n-C12:0) (LPLIPAL2E120)
   2-Acyl-sn-glycero-3-phosphoethanolamine (n-C12:0) + H2O => Dodecanoate (n-C12:0) + sn-Glycero-3-phosphoethanolamine + H+  (cytosol)
   Genes: ECBD_4213

142. Lysophospholipase L2 (2-acylglycerophosphoethanolamine, n-C14:0) (LPLIPAL2E140)
   2-Acyl-sn-glycero-3-phosphoethanolamine (n-C14:0) + H2O => sn-Glycero-3-phosphoethanolamine + H+ + tetradecanoate (n-C14:0)  (cytosol)
   Genes: ECBD_4213

143. Lysophospholipase L2 (2-acylglycerophosphoethanolamine, n-C14:1) (LPLIPAL2E141)
   2-Acyl-sn-glycero-3-phosphoethanolamine (n-C14:1) + H2O => sn-Glycero-3-phosphoethanolamine + H+ + tetradecenoate (n-C14:1)  (cytosol)
   Genes: ECBD_4213

144. Lysophospholipase L2 (2-acylglycerophosphoethanolamine, n-C16:0) (LPLIPAL2E160), EC 3.1.1.5
   2-Acyl-sn-glycero-3-phosphoethanolamine (n-C16:0) + H2O => sn-Glycero-3-phosphoethanolamine + H+ + Hexadecanoate (n-C16:0)  (cytosol)
   Genes: ECBD_4213

145. Lysophospholipase L2 (2-acylglycerophosphoethanolamine, n-C16:1) (LPLIPAL2E161)
   2-Acyl-sn-glycero-3-phosphoethanolamine (n-C16:1) + H2O => sn-Glycero-3-phosphoethanolamine + H+ + Hexadecenoate (n-C16:1)  (cytosol)
   Genes: ECBD_4213

146. Lysophospholipase L2 (2-acylglycerophosphoethanolamine, n-C18:0) (LPLIPAL2E180), EC 3.1.1.5
   2-Acyl-sn-glycero-3-phosphoethanolamine (n-C18:0) + H2O => sn-Glycero-3-phosphoethanolamine + H+ + octadecanoate (n-C18:0)  (cytosol)
   Genes: ECBD_4213

147. Lysophospholipase L2 (2-acylglycerophosphoethanolamine, n-C18:1) (LPLIPAL2E181)
   2-Acyl-sn-glycero-3-phosphoethanolamine (n-C18:1) + H2O => sn-Glycero-3-phosphoethanolamine + H+ + octadecenoate (n-C18:1)  (cytosol)
   Genes: ECBD_4213

148. Lysophospholipase L2 (2-acylglycerophosphoglycerol, n-C12:0) (LPLIPAL2G120)
   2-Acyl-sn-glycero-3-phosphoglycerol (n-C12:0) + H2O => Dodecanoate (n-C12:0) + Glycerophosphoglycerol + H+  (cytosol)
   Genes: ECBD_4213

149. Lysophospholipase L2 (2-acylglycerophosphoglycerol, n-C14:0) (LPLIPAL2G140)
   2-Acyl-sn-glycero-3-phosphoglycerol (n-C14:0) + H2O => Glycerophosphoglycerol + H+ + tetradecanoate (n-C14:0)  (cytosol)
   Genes: ECBD_4213

150. Lysophospholipase L2 (2-acylglycerophosphoglycerol, n-C14:1) (LPLIPAL2G141)
   2-Acyl-sn-glycero-3-phosphoglycerol (n-C14:1) + H2O => Glycerophosphoglycerol + H+ + tetradecenoate (n-C14:1)  (cytosol)
   Genes: ECBD_4213

151. Lysophospholipase L2 (2-acylglycerophosphoglycerol, n-C16:0) (LPLIPAL2G160)
   2-Acyl-sn-glycero-3-phosphoglycerol (n-C16:0) + H2O => Glycerophosphoglycerol + H+ + Hexadecanoate (n-C16:0)  (cytosol)
   Genes: ECBD_4213

152. Lysophospholipase L2 (2-acylglycerophosphoglycerol, n-C16:1) (LPLIPAL2G161)
   2-Acyl-sn-glycero-3-phosphoglycerol (n-C16:1) + H2O => Glycerophosphoglycerol + H+ + Hexadecenoate (n-C16:1)  (cytosol)
   Genes: ECBD_4213

153. Lysophospholipase L2 (2-acylglycerophosphoglycerol, n-C18:0) (LPLIPAL2G180)
   2-Acyl-sn-glycero-3-phosphoglycerol (n-C18:0) + H2O => Glycerophosphoglycerol + H+ + octadecanoate (n-C18:0)  (cytosol)
   Genes: ECBD_4213

154. Lysophospholipase L2 (2-acylglycerophosphoglycerol, n-C18:1) (LPLIPAL2G181)
   2-Acyl-sn-glycero-3-phosphoglycerol (n-C18:1) + H2O => Glycerophosphoglycerol + H+ + octadecenoate (n-C18:1)  (cytosol)
   Genes: ECBD_4213

155. phosphatidylglycerol phosphate phosphatase (periplasm, n-C14:0) (PGPP120pp), EC 3.1.3.27
   H2O + Phosphatidylglycerophosphate (didodecanoyl, n-C12:0) => Phosphatidylglycerol (didodecanoyl, n-C12:0) + Phosphate  (periplasm)
   Genes: ECBD_3243 or ECBD_2341

156. cardiolipin synthase (periplasmic, n-C12:0) (CLPNS120pp)
   2 Phosphatidylglycerol (didodecanoyl, n-C12:0) <=> cardiolipin (tetradodecanoyl, n-C12:0) + Glycerol  (periplasm)
   Genes: ECBD_2834 or ECBD_2373

157. cardiolipin hydrolase (periplasm, n-C12:0) (CLPNH120pp)
   cardiolipin (tetradodecanoyl, n-C12:0) + H2O => H+ + 1,2-didodecanoyl-sn-glycerol 3-phosphate + Phosphatidylglycerol (didodecanoyl, n-C12:0)  (periplasm)

158. Phosphatidate phosphatase (periplasmic, n-C12:0) (PAPA120pp)
   H2O + 1,2-didodecanoyl-sn-glycerol 3-phosphate => 1,2-Diacyl-sn-glycerol (didodecanoyl, n-C12:0) + Phosphate  (periplasm)
   Genes: ECBD_2341

159. Phospholipase A1 (phosphatidate, n-C12:0) (periplasm) (PLIPA1A120pp), EC 3.1.1.32
   H2O + 1,2-didodecanoyl-sn-glycerol 3-phosphate => 2-dodecanoyl-sn-glycerol 3-phosphate + Dodecanoate (n-C12:0)  (periplasm)
   Genes: ECBD_4217

160. Phospholipase A2 (phosphatidate, n-C12:0) (periplasm) (PLIPA2A120pp), EC 3.1.1.4
   H2O + 1,2-didodecanoyl-sn-glycerol 3-phosphate => 1-dodecanoyl-sn-glycerol 3-phosphate + Dodecanoate (n-C12:0) + H+  (periplasm)
   Genes: ECBD_4217

161. Lysophospholipase L1 (2-acylglycerophosphotidate, n-C12:0) (periplasm) (LPLIPAL1A120pp), EC 3.1.1.5
   1-dodecanoyl-sn-glycerol 3-phosphate + H2O => Dodecanoate (n-C12:0) + Glycerol 3-phosphate + H+  (periplasm)
   Genes: ECBD_3162

162. Phospholipase A1 (phosphatidylglycerol, n-C12:0) (periplasm) (PLIPA1G120pp)
   H2O + Phosphatidylglycerol (didodecanoyl, n-C12:0) => 2-Acyl-sn-glycero-3-phosphoglycerol (n-C12:0) + Dodecanoate (n-C12:0) + H+  (periplasm)
   Genes: ECBD_4217

163. Phospholipase A2 (phosphatidylglycerol, n-C12:0) (periplasm) (PLIPA2G120pp)
   H2O + Phosphatidylglycerol (didodecanoyl, n-C12:0) => 1-Acyl-sn-glycero-3-phosphoglycerol (n-C12:0) + Dodecanoate (n-C12:0) + H+  (periplasm)
   Genes: ECBD_4217

164. Lysophospholipase L1 (2-acylglycerophosphoglycerol, n-C12:0) (periplasm) (LPLIPAL1G120pp)
   1-Acyl-sn-glycero-3-phosphoglycerol (n-C12:0) + H2O => Dodecanoate (n-C12:0) + Glycerophosphoglycerol + H+  (periplasm)
   Genes: ECBD_3162

165. Glycerophosphodiester phosphodiesterase (Glycerophosphoglycerol) (GPDDA4pp), EC 3.1.4.46
   Glycerophosphoglycerol + H2O => Glycerol 3-phosphate + Glycerol + H+  (periplasm)
   Genes: ECBD_1421

166. cardiolipin synthase (periplasmic, n-C14:0) (CLPNS140pp)
   2 Phosphatidylglycerol (ditetradecanoyl, n-C14:0) <=> cardiolipin (tetratetradecanoyl, n-C14:0) + Glycerol  (periplasm)
   Genes: ECBD_2373 or ECBD_2834

167. cardiolipin hydrolase (periplasm, n-C14:0) (CLPNH140pp)
   cardiolipin (tetratetradecanoyl, n-C14:0) + H2O => H+ + 1,2-ditetradecanoyl-sn-glycerol 3-phosphate + Phosphatidylglycerol (ditetradecanoyl, n-C14:0)  (periplasm)

168. Phosphatidate phosphatase (periplasmic, n-C14:0) (PAPA140pp)
   H2O + 1,2-ditetradecanoyl-sn-glycerol 3-phosphate => 1,2-Diacyl-sn-glycerol (ditetradecanoyl, n-C14:0) + Phosphate  (periplasm)
   Genes: ECBD_2341

169. Phospholipase A1 (phosphatidate, n-C14:0) (periplasm) (PLIPA1A140pp), EC 3.1.1.32
   H2O + 1,2-ditetradecanoyl-sn-glycerol 3-phosphate => 2-tetradecanoyl-sn-glycerol 3-phosphate + tetradecanoate (n-C14:0)  (periplasm)
   Genes: ECBD_4217

170. Phospholipase A2 (phosphatidate, n-C14:0) (periplasm) (PLIPA2A140pp), EC 3.1.1.4
   H2O + 1,2-ditetradecanoyl-sn-glycerol 3-phosphate => 1-tetradecanoyl-sn-glycerol 3-phosphate + H+ + tetradecanoate (n-C14:0)  (periplasm)
   Genes: ECBD_4217

171. Lysophospholipase L1 (2-acylglycerophosphotidate, n-C14:0) (periplasm) (LPLIPAL1A140pp), EC 3.1.1.5
   1-tetradecanoyl-sn-glycerol 3-phosphate + H2O => Glycerol 3-phosphate + H+ + tetradecanoate (n-C14:0)  (periplasm)
   Genes: ECBD_3162

172. Phospholipase A1 (phosphatidylglycerol, n-C14:0) (periplasm) (PLIPA1G140pp)
   H2O + Phosphatidylglycerol (ditetradecanoyl, n-C14:0) => 2-Acyl-sn-glycero-3-phosphoglycerol (n-C14:0) + H+ + tetradecanoate (n-C14:0)  (periplasm)
   Genes: ECBD_4217

173. Phospholipase A2 (phosphatidylglycerol, n-C14:0) (periplasm) (PLIPA2G140pp)
   H2O + Phosphatidylglycerol (ditetradecanoyl, n-C14:0) => 1-Acyl-sn-glycero-3-phosphoglycerol (n-C14:0) + H+ + tetradecanoate (n-C14:0)  (periplasm)
   Genes: ECBD_4217

174. Lysophospholipase L1 (2-acylglycerophosphoglycerol, n-C14:0) (periplasm) (LPLIPAL1G140pp)
   1-Acyl-sn-glycero-3-phosphoglycerol (n-C14:0) + H2O => Glycerophosphoglycerol + H+ + tetradecanoate (n-C14:0)  (periplasm)
   Genes: ECBD_3162

175. cardiolipin synthase (periplasmic, n-C14:1) (CLPNS141pp)
   2 Phosphatidylglycerol (ditetradec-7-enoyl, n-C14:1) <=> cardiolipin (tetratetradec-7-enoyl, n-C14:1) + Glycerol  (periplasm)
   Genes: ECBD_2834 or ECBD_2373

176. cardiolipin hydrolase (periplasm, n-C14:1) (CLPNH141pp)
   cardiolipin (tetratetradec-7-enoyl, n-C14:1) + H2O => H+ + 1,2-ditetradec-7-enoyl-sn-glycerol 3-phosphate + Phosphatidylglycerol (ditetradec-7-enoyl, n-C14:1)  (periplasm)

177. Phosphatidate phosphatase (periplasmic, n-C14:1) (PAPA141pp)
   H2O + 1,2-ditetradec-7-enoyl-sn-glycerol 3-phosphate => 1,2-Diacyl-sn-glycerol (ditetradec-7-enoyl, n-C14:1) + Phosphate  (periplasm)
   Genes: ECBD_2341

178. Phospholipase A1 (phosphatidate, n-C14:1) (periplasm) (PLIPA1A141pp), EC 3.1.1.32
   H2O + 1,2-ditetradec-7-enoyl-sn-glycerol 3-phosphate => 2-tetradec-7-enoyl-sn-glycerol 3-phosphate + tetradecenoate (n-C14:1)  (periplasm)
   Genes: ECBD_4217

179. Phospholipase A2 (phosphatidate, n-C14:1) (periplasm) (PLIPA2A141pp), EC 3.1.1.4
   H2O + 1,2-ditetradec-7-enoyl-sn-glycerol 3-phosphate => 1-tetradec-7-enoyl-sn-glycerol 3-phosphate + H+ + tetradecenoate (n-C14:1)  (periplasm)
   Genes: ECBD_4217

180. Lysophospholipase L1 (2-acylglycerophosphotidate, n-C14:1) (periplasm) (LPLIPAL1A141pp), EC 3.1.1.5
   1-tetradec-7-enoyl-sn-glycerol 3-phosphate + H2O => Glycerol 3-phosphate + H+ + tetradecenoate (n-C14:1)  (periplasm)
   Genes: ECBD_3162

181. Phospholipase A1 (phosphatidylglycerol, n-C14:1) (periplasm) (PLIPA1G141pp)
   H2O + Phosphatidylglycerol (ditetradec-7-enoyl, n-C14:1) => 2-Acyl-sn-glycero-3-phosphoglycerol (n-C14:1) + H+ + tetradecenoate (n-C14:1)  (periplasm)
   Genes: ECBD_4217

182. Phospholipase A2 (phosphatidylglycerol, n-C14:1) (periplasm) (PLIPA2G141pp)
   H2O + Phosphatidylglycerol (ditetradec-7-enoyl, n-C14:1) => 1-Acyl-sn-glycero-3-phosphoglycerol (n-C14:1) + H+ + tetradecenoate (n-C14:1)  (periplasm)
   Genes: ECBD_4217

183. Lysophospholipase L1 (2-acylglycerophosphoglycerol, n-C14:1) (periplasm) (LPLIPAL1G141pp)
   1-Acyl-sn-glycero-3-phosphoglycerol (n-C14:1) + H2O => Glycerophosphoglycerol + H+ + tetradecenoate (n-C14:1)  (periplasm)
   Genes: ECBD_3162

184. cardiolipin synthase (periplasmic, n-C16:0) (CLPNS160pp)
   2 Phosphatidylglycerol (dihexadecanoyl, n-C16:0) <=> cardiolipin (tetrahexadecanoyl, n-C16:0) + Glycerol  (periplasm)
   Genes: ECBD_2834 or ECBD_2373

185. cardiolipin hydrolase (periplasm, n-C16:0) (CLPNH160pp)
   cardiolipin (tetrahexadecanoyl, n-C16:0) + H2O => H+ + 1,2-dihexadecanoyl-sn-glycerol 3-phosphate + Phosphatidylglycerol (dihexadecanoyl, n-C16:0)  (periplasm)

186. Phosphatidate phosphatase (periplasmic, n-C16:0) (PAPA160pp), EC 3.1.3.4
   H2O + 1,2-dihexadecanoyl-sn-glycerol 3-phosphate => 1,2-Diacyl-sn-glycerol (dihexadecanoyl, n-C16:0) + Phosphate  (periplasm)
   Genes: ECBD_2341

187. Phospholipase A1 (phosphatidate, n-C16:0) (periplasm) (PLIPA1A160pp), EC 3.1.1.32
   H2O + 1,2-dihexadecanoyl-sn-glycerol 3-phosphate => 2-hexadecanoyl-sn-glycerol 3-phosphate + Hexadecanoate (n-C16:0)  (periplasm)
   Genes: ECBD_4217

188. Phospholipase A2 (phosphatidate, n-C16:0) (periplasm) (PLIPA2A160pp), EC 3.1.1.4
   H2O + 1,2-dihexadecanoyl-sn-glycerol 3-phosphate => 1-hexadecanoyl-sn-glycerol 3-phosphate + H+ + Hexadecanoate (n-C16:0)  (periplasm)
   Genes: ECBD_4217

189. Lysophospholipase L1 (2-acylglycerophosphotidate, n-C16:0) (periplasm) (LPLIPAL1A160pp), EC 3.1.1.5
   1-hexadecanoyl-sn-glycerol 3-phosphate + H2O => Glycerol 3-phosphate + H+ + Hexadecanoate (n-C16:0)  (periplasm)
   Genes: ECBD_3162

190. apolipoprotein N-acyltransferase (phosphatidylglycerol, periplasm) (ALPATG160pp)
   applipoprotein + Phosphatidylglycerol (dihexadecanoyl, n-C16:0) => 2-Acyl-sn-glycero-3-phosphoglycerol (n-C16:0) + lipoprotein  (periplasm)
   Genes: ECBD_2994 and ECBD_1968

191. Phospholipase A1 (phosphatidylglycerol, n-C16:0) (periplasm) (PLIPA1G160pp)
   H2O + Phosphatidylglycerol (dihexadecanoyl, n-C16:0) => 2-Acyl-sn-glycero-3-phosphoglycerol (n-C16:0) + H+ + Hexadecanoate (n-C16:0)  (periplasm)
   Genes: ECBD_4217

192. Phospholipase A2 (phosphatidylglycerol, n-C16:0) (periplasm) (PLIPA2G160pp)
   H2O + Phosphatidylglycerol (dihexadecanoyl, n-C16:0) => 1-Acyl-sn-glycero-3-phosphoglycerol (n-C16:0) + H+ + Hexadecanoate (n-C16:0)  (periplasm)
   Genes: ECBD_4217

193. Lysophospholipase L1 (2-acylglycerophosphoglycerol, n-C16:0) (periplasm) (LPLIPAL1G160pp)
   1-Acyl-sn-glycero-3-phosphoglycerol (n-C16:0) + H2O => Glycerophosphoglycerol + H+ + Hexadecanoate (n-C16:0)  (periplasm)
   Genes: ECBD_3162

194. cardiolipin synthase (periplasmic, n-C16:1) (CLPNS161pp)
   2 Phosphatidylglycerol (dihexadec-9-enoyl, n-C16:1) <=> cardiolipin (tetrahexadec-9-enoyl, n-C16:1) + Glycerol  (periplasm)
   Genes: ECBD_2373 or ECBD_2834

195. cardiolipin hydrolase (periplasm, n-C16:1) (CLPNH161pp)
   cardiolipin (tetrahexadec-9-enoyl, n-C16:1) + H2O => H+ + 1,2-dihexadec-9-enoyl-sn-glycerol 3-phosphate + Phosphatidylglycerol (dihexadec-9-enoyl, n-C16:1)  (periplasm)

196. Phosphatidate phosphatase (periplasmic, n-C16:1) (PAPA161pp)
   H2O + 1,2-dihexadec-9-enoyl-sn-glycerol 3-phosphate => 1,2-Diacyl-sn-glycerol (dihexadec-9-enoyl, n-C16:1) + Phosphate  (periplasm)
   Genes: ECBD_2341

197. Phospholipase A1 (phosphatidate, n-C16:1) (periplasm) (PLIPA1A161pp)
   H2O + 1,2-dihexadec-9-enoyl-sn-glycerol 3-phosphate => 2-hexadec-9-enoyl-sn-glycerol 3-phosphate + Hexadecenoate (n-C16:1)  (periplasm)
   Genes: ECBD_4217

198. Phospholipase A2 (phosphatidate, n-C16:1) (periplasm) (PLIPA2A161pp)
   H2O + 1,2-dihexadec-9-enoyl-sn-glycerol 3-phosphate => 1-hexadec-9-enoyl-sn-glycerol 3-phosphate + H+ + Hexadecenoate (n-C16:1)  (periplasm)
   Genes: ECBD_4217

199. Lysophospholipase L1 (2-acylglycerophosphotidate, n-C16:1) (periplasm) (LPLIPAL1A161pp)
   1-hexadec-9-enoyl-sn-glycerol 3-phosphate + H2O => Glycerol 3-phosphate + H+ + Hexadecenoate (n-C16:1)  (periplasm)
   Genes: ECBD_3162

200. Phospholipase A1 (phosphatidylglycerol, n-C16:1) (periplasm) (PLIPA1G161pp)
   H2O + Phosphatidylglycerol (dihexadec-9-enoyl, n-C16:1) => 2-Acyl-sn-glycero-3-phosphoglycerol (n-C16:1) + H+ + Hexadecenoate (n-C16:1)  (periplasm)
   Genes: ECBD_4217

201. Phospholipase A2 (phosphatidylglycerol, n-C16:1) (periplasm) (PLIPA2G161pp)
   H2O + Phosphatidylglycerol (dihexadec-9-enoyl, n-C16:1) => 1-Acyl-sn-glycero-3-phosphoglycerol (n-C16:1) + H+ + Hexadecenoate (n-C16:1)  (periplasm)
   Genes: ECBD_4217

202. Lysophospholipase L1 (2-acylglycerophosphoglycerol, n-C16:1) (periplasm) (LPLIPAL1G161pp)
   1-Acyl-sn-glycero-3-phosphoglycerol (n-C16:1) + H2O => Glycerophosphoglycerol + H+ + Hexadecenoate (n-C16:1)  (periplasm)
   Genes: ECBD_3162

203. cardiolipin synthase (periplasmic, n-C18:0) (CLPNS180pp)
   2 Phosphatidylglycerol (dioctadecanoyl, n-C18:0) <=> cardiolipin (tetraoctadecanoyl, n-C18:0) + Glycerol  (periplasm)
   Genes: ECBD_2834 or ECBD_2373

204. cardiolipin hydrolase (periplasm, n-C18:0) (CLPNH180pp)
   cardiolipin (tetraoctadecanoyl, n-C18:0) + H2O => H+ + 1,2-dioctadecanoyl-sn-glycerol 3-phosphate + Phosphatidylglycerol (dioctadecanoyl, n-C18:0)  (periplasm)

205. Phosphatidate phosphatase (periplasmic, n-C18:0) (PAPA180pp)
   H2O + 1,2-dioctadecanoyl-sn-glycerol 3-phosphate => 1,2-Diacyl-sn-glycerol (dioctadecanoyl, n-C18:0) + Phosphate  (periplasm)
   Genes: ECBD_2341

206. Phospholipase A1 (phosphatidate, n-C18:0) (periplasm) (PLIPA1A180pp), EC 3.1.1.32
   H2O + 1,2-dioctadecanoyl-sn-glycerol 3-phosphate => 2-octadecanoyl-sn-glycerol 3-phosphate + octadecanoate (n-C18:0)  (periplasm)
   Genes: ECBD_4217

207. Phospholipase A2 (phosphatidate, n-C18:0) (periplasm) (PLIPA2A180pp), EC 3.1.1.4
   H2O + 1,2-dioctadecanoyl-sn-glycerol 3-phosphate => 1-octadecanoyl-sn-glycerol 3-phosphate + H+ + octadecanoate (n-C18:0)  (periplasm)
   Genes: ECBD_4217

208. Lysophospholipase L1 (2-acylglycerophosphotidate, n-C18:0) (periplasm) (LPLIPAL1A180pp), EC 3.1.1.5
   1-octadecanoyl-sn-glycerol 3-phosphate + H2O => Glycerol 3-phosphate + H+ + octadecanoate (n-C18:0)  (periplasm)
   Genes: ECBD_3162

209. Phospholipase A1 (phosphatidylglycerol, n-C18:0) (periplasm) (PLIPA1G180pp)
   H2O + Phosphatidylglycerol (dioctadecanoyl, n-C18:0) => 2-Acyl-sn-glycero-3-phosphoglycerol (n-C18:0) + H+ + octadecanoate (n-C18:0)  (periplasm)
   Genes: ECBD_4217

210. Phospholipase A2 (phosphatidylglycerol, n-C18:0) (periplasm) (PLIPA2G180pp)
   H2O + Phosphatidylglycerol (dioctadecanoyl, n-C18:0) => 1-Acyl-sn-glycero-3-phosphoglycerol (n-C18:0) + H+ + octadecanoate (n-C18:0)  (periplasm)
   Genes: ECBD_4217

211. Lysophospholipase L1 (2-acylglycerophosphoglycerol, n-C18:0) (periplasm) (LPLIPAL1G180pp)
   1-Acyl-sn-glycero-3-phosphoglycerol (n-C18:0) + H2O => Glycerophosphoglycerol + H+ + octadecanoate (n-C18:0)  (periplasm)
   Genes: ECBD_3162

212. cardiolipin synthase (periplasmic, n-C18:1) (CLPNS181pp)
   2 Phosphatidylglycerol (dioctadec-11-enoyl, n-C18:1) <=> cardiolipin (tetraoctadec-11-enoyl, n-C18:1) + Glycerol  (periplasm)
   Genes: ECBD_2834 or ECBD_2373

213. cardiolipin hydrolase (periplasm, n-C18:1) (CLPNH181pp)
   cardiolipin (tetraoctadec-11-enoyl, n-C18:1) + H2O => H+ + 1,2-dioctadec-11-enoyl-sn-glycerol 3-phosphate + Phosphatidylglycerol (dioctadec-11-enoyl, n-C18:1)  (periplasm)

214. Phosphatidate phosphatase (periplasmic, n-C18:1) (PAPA181pp)
   H2O + 1,2-dioctadec-11-enoyl-sn-glycerol 3-phosphate => 1,2-Diacyl-sn-glycerol (dioctadec-11-enoyl, n-C18:1) + Phosphate  (periplasm)
   Genes: ECBD_2341

215. Phospholipase A1 (phosphatidate, n-C18:1) (periplasm) (PLIPA1A181pp)
   H2O + 1,2-dioctadec-11-enoyl-sn-glycerol 3-phosphate => 2-octadec-11-enoyl-sn-glycerol 3-phosphate + octadecenoate (n-C18:1)  (periplasm)
   Genes: ECBD_4217

216. Phospholipase A2 (phosphatidate, n-C18:1) (periplasm) (PLIPA2A181pp)
   H2O + 1,2-dioctadec-11-enoyl-sn-glycerol 3-phosphate => 1-octadec-11-enoyl-sn-glycerol 3-phosphate + H+ + octadecenoate (n-C18:1)  (periplasm)
   Genes: ECBD_4217

217. Lysophospholipase L1 (2-acylglycerophosphotidate, n-C18:1) (periplasm) (LPLIPAL1A181pp)
   1-octadec-11-enoyl-sn-glycerol 3-phosphate + H2O => Glycerol 3-phosphate + H+ + octadecenoate (n-C18:1)  (periplasm)
   Genes: ECBD_3162

218. Phospholipase A1 (phosphatidylglycerol, n-C18:1) (periplasm) (PLIPA1G181pp)
   H2O + Phosphatidylglycerol (dioctadec-11-enoyl, n-C18:1) => 2-Acyl-sn-glycero-3-phosphoglycerol (n-C18:1) + H+ + octadecenoate (n-C18:1)  (periplasm)
   Genes: ECBD_4217

219. Phospholipase A2 (phosphatidylglycerol, n-C18:1) (periplasm) (PLIPA2G181pp)
   H2O + Phosphatidylglycerol (dioctadec-11-enoyl, n-C18:1) => 1-Acyl-sn-glycero-3-phosphoglycerol (n-C18:1) + H+ + octadecenoate (n-C18:1)  (periplasm)
   Genes: ECBD_4217

220. Lysophospholipase L1 (2-acylglycerophosphoglycerol, n-C18:1) (periplasm) (LPLIPAL1G181pp)
   1-Acyl-sn-glycero-3-phosphoglycerol (n-C18:1) + H2O => Glycerophosphoglycerol + H+ + octadecenoate (n-C18:1)  (periplasm)
   Genes: ECBD_3162

221. phosphatidylglycerol phosphate phosphatase (periplasm, n-C14:0) (PGPP140pp)
   H2O + Phosphatidylglycerophosphate (ditetradecanoyl, n-C14:0) => Phosphatidylglycerol (ditetradecanoyl, n-C14:0) + Phosphate  (periplasm)
   Genes: ECBD_3243 or ECBD_2341

222. phosphatidylglycerol phosphate phosphatase (periplasm, n-C14:1) (PGPP141pp)
   H2O + Phosphatidylglycerophosphate (ditetradec-7-enoyl, n-C14:1) => Phosphatidylglycerol (ditetradec-7-enoyl, n-C14:1) + Phosphate  (periplasm)
   Genes: ECBD_3243 or ECBD_2341

223. phosphatidylglycerol phosphate phosphatase (periplasm, n-C16:0) (PGPP160pp), EC 3.1.3.27
   H2O + Phosphatidylglycerophosphate (dihexadecanoyl, n-C16:0) => Phosphatidylglycerol (dihexadecanoyl, n-C16:0) + Phosphate  (periplasm)
   Genes: ECBD_3243 or ECBD_2341

224. phosphatidylglycerol phosphate phosphatase (periplasm, n-C16:1) (PGPP161pp), EC 3.1.3.27
   H2O + Phosphatidylglycerophosphate (dihexadec-9-enoyl, n-C16:1) => Phosphatidylglycerol (dihexadec-9-enoyl, n-C16:1) + Phosphate  (periplasm)
   Genes: ECBD_3243 or ECBD_2341

225. phosphatidylglycerol phosphate phosphatase (periplasm, n-C18:0) (PGPP180pp), EC 3.1.3.27
   H2O + Phosphatidylglycerophosphate (dioctadecanoyl, n-C18:0) => Phosphatidylglycerol (dioctadecanoyl, n-C18:0) + Phosphate  (periplasm)
   Genes: ECBD_3243 or ECBD_2341

226. phosphatidylglycerol phosphate phosphatase (periplasm, n-C18:1) (PGPP181pp), EC 3.1.3.27
   H2O + Phosphatidylglycerophosphate (dioctadec-11-enoyl, n-C18:1) => Phosphatidylglycerol (dioctadec-11-enoyl, n-C18:1) + Phosphate  (periplasm)
   Genes: ECBD_3243 or ECBD_2341

227. Phospholipase A1 (phosphatidylethanolamine, n-C12:0) (periplasm) (PLIPA1E120pp)
   H2O + phosphatidylethanolamine (didodecanoyl, n-C12:0) => 2-Acyl-sn-glycero-3-phosphoethanolamine (n-C12:0) + Dodecanoate (n-C12:0) + H+  (periplasm)
   Genes: ECBD_4217

228. Phospholipase A1 (phosphatidylethanolamine, n-C14:0) (periplasm) (PLIPA1E140pp)
   H2O + phosphatidylethanolamine (ditetradecanoyl, n-C14:0) => 2-Acyl-sn-glycero-3-phosphoethanolamine (n-C14:0) + H+ + tetradecanoate (n-C14:0)  (periplasm)
   Genes: ECBD_4217

229. Phospholipase A1 (phosphatidylethanolamine, n-C14:1) (periplasm) (PLIPA1E141pp)
   H2O + phosphatidylethanolamine (ditetradec-7-enoyl, n-C14:1) => 2-Acyl-sn-glycero-3-phosphoethanolamine (n-C14:1) + H+ + tetradecenoate (n-C14:1)  (periplasm)
   Genes: ECBD_4217

230. Phospholipase A1 (phosphatidylethanolamine, n-C16:0) (periplasm) (PLIPA1E160pp), EC 3.1.1.32
   H2O + phosphatidylethanolamine (dihexadecanoyl, n-C16:0) => 2-Acyl-sn-glycero-3-phosphoethanolamine (n-C16:0) + H+ + Hexadecanoate (n-C16:0)  (periplasm)
   Genes: ECBD_4217

231. Phospholipase A1 (phosphatidylethanolamine, n-C16:1) (periplasm) (PLIPA1E161pp)
   H2O + phosphatidylethanolamine (dihexadec-9enoyl, n-C16:1) => 2-Acyl-sn-glycero-3-phosphoethanolamine (n-C16:1) + H+ + Hexadecenoate (n-C16:1)  (periplasm)
   Genes: ECBD_4217

232. Phospholipase A1 (phosphatidylethanolamine, n-C18:0) (periplasm) (PLIPA1E180pp), EC 3.1.1.32
   H2O + phosphatidylethanolamine (dioctadecanoyl, n-C18:0) => 2-Acyl-sn-glycero-3-phosphoethanolamine (n-C18:0) + H+ + octadecanoate (n-C18:0)  (periplasm)
   Genes: ECBD_4217

233. Phospholipase A1 (phosphatidylethanolamine, n-C18:1) (periplasm) (PLIPA1E181pp)
   H2O + phosphatidylethanolamine (dioctadec-11-enoyl, n-C18:1) => 2-Acyl-sn-glycero-3-phosphoethanolamine (n-C18:1) + H+ + octadecenoate (n-C18:1)  (periplasm)
   Genes: ECBD_4217

234. Phospholipase A2 (phosphatidylethanolamine, n-C12:0) (periplasm) (PLIPA2E120pp)
   H2O + phosphatidylethanolamine (didodecanoyl, n-C12:0) => 1-Acyl-sn-glycero-3-phosphoethanolamine (n-C12:0) + Dodecanoate (n-C12:0) + H+  (periplasm)
   Genes: ECBD_4217

235. Lysophospholipase L1 (2-acylglycerophosphoethanolamine, n-C12:0) (periplasm) (LPLIPAL1E120pp)
   1-Acyl-sn-glycero-3-phosphoethanolamine (n-C12:0) + H2O => Dodecanoate (n-C12:0) + sn-Glycero-3-phosphoethanolamine + H+  (periplasm)
   Genes: ECBD_3162

236. Glycerophosphodiester phosphodiesterase (Glycerophosphoethanolamine) (GPDDA2pp), EC 3.1.4.2, 3.1.4.46
   sn-Glycero-3-phosphoethanolamine + H2O => Ethanolamine + Glycerol 3-phosphate + H+  (periplasm)
   Genes: ECBD_1421

237. Phospholipase A2 (phosphatidylethanolamine, n-C14:0) (periplasm) (PLIPA2E140pp)
   H2O + phosphatidylethanolamine (ditetradecanoyl, n-C14:0) => 1-Acyl-sn-glycero-3-phosphoethanolamine (n-C14:0) + H+ + tetradecanoate (n-C14:0)  (periplasm)
   Genes: ECBD_4217

238. Lysophospholipase L1 (2-acylglycerophosphoethanolamine, n-C14:0) (periplasm) (LPLIPAL1E140pp)
   1-Acyl-sn-glycero-3-phosphoethanolamine (n-C14:0) + H2O => sn-Glycero-3-phosphoethanolamine + H+ + tetradecanoate (n-C14:0)  (periplasm)
   Genes: ECBD_3162

239. Phospholipase A2 (phosphatidylethanolamine, n-C14:1) (periplasm) (PLIPA2E141pp)
   H2O + phosphatidylethanolamine (ditetradec-7-enoyl, n-C14:1) => 1-Acyl-sn-glycero-3-phosphoethanolamine (n-C14:1) + H+ + tetradecenoate (n-C14:1)  (periplasm)
   Genes: ECBD_4217

240. Lysophospholipase L1 (2-acylglycerophosphoethanolamine, n-C14:1) (periplasm) (LPLIPAL1E141pp)
   1-Acyl-sn-glycero-3-phosphoethanolamine (n-C14:1) + H2O => sn-Glycero-3-phosphoethanolamine + H+ + tetradecenoate (n-C14:1)  (periplasm)
   Genes: ECBD_3162

241. Phospholipase A2 (phosphatidylethanolamine, n-C16:0) (periplasm) (PLIPA2E160pp)
   H2O + phosphatidylethanolamine (dihexadecanoyl, n-C16:0) => 1-Acyl-sn-glycero-3-phosphoethanolamine (n-C16:0) + H+ + Hexadecanoate (n-C16:0)  (periplasm)
   Genes: ECBD_4217

242. Lysophospholipase L1 (2-acylglycerophosphoethanolamine, n-C16:0) (periplasm) (LPLIPAL1E160pp)
   1-Acyl-sn-glycero-3-phosphoethanolamine (n-C16:0) + H2O => sn-Glycero-3-phosphoethanolamine + H+ + Hexadecanoate (n-C16:0)  (periplasm)
   Genes: ECBD_3162

243. Phospholipase A2 (phosphatidylethanolamine, n-C16:1) (periplasm) (PLIPA2E161pp)
   H2O + phosphatidylethanolamine (dihexadec-9enoyl, n-C16:1) => 1-Acyl-sn-glycero-3-phosphoethanolamine (n-C16:1) + H+ + Hexadecenoate (n-C16:1)  (periplasm)
   Genes: ECBD_4217

244. Lysophospholipase L1 (2-acylglycerophosphoethanolamine, n-C16:1) (periplasm) (LPLIPAL1E161pp)
   1-Acyl-sn-glycero-3-phosphoethanolamine (n-C16:1) + H2O => sn-Glycero-3-phosphoethanolamine + H+ + Hexadecenoate (n-C16:1)  (periplasm)
   Genes: ECBD_3162

245. Phospholipase A2 (phosphatidylethanolamine, n-C18:0) (periplasm) (PLIPA2E180pp)
   H2O + phosphatidylethanolamine (dioctadecanoyl, n-C18:0) => 1-Acyl-sn-glycero-3-phosphoethanolamine (n-C18:0) + H+ + octadecanoate (n-C18:0)  (periplasm)
   Genes: ECBD_4217

246. Lysophospholipase L1 (2-acylglycerophosphoethanolamine, n-C18:0) (periplasm) (LPLIPAL1E180pp)
   1-Acyl-sn-glycero-3-phosphoethanolamine (n-C18:0) + H2O => sn-Glycero-3-phosphoethanolamine + H+ + octadecanoate (n-C18:0)  (periplasm)
   Genes: ECBD_3162

247. Phospholipase A2 (phosphatidylethanolamine, n-C18:1) (periplasm) (PLIPA2E181pp)
   H2O + phosphatidylethanolamine (dioctadec-11-enoyl, n-C18:1) => 1-Acyl-sn-glycero-3-phosphoethanolamine (n-C18:1) + H+ + octadecenoate (n-C18:1)  (periplasm)
   Genes: ECBD_4217

248. Lysophospholipase L1 (2-acylglycerophosphoethanolamine, n-C18:1) (periplasm) (LPLIPAL1E181pp)
   1-Acyl-sn-glycero-3-phosphoethanolamine (n-C18:1) + H2O => sn-Glycero-3-phosphoethanolamine + H+ + octadecenoate (n-C18:1)  (periplasm)
   Genes: ECBD_3162